Path2Models BMID000000140926: Lysine degradation
Organism: Geobacter metallireducens (strain GS-15 / ATCC 53774 / DSM 7210)
14 reactions and 31 genes.
The model assigns no subsystems; reactions are grouped by the KEGG pathway of their KEGG reaction, so a group may be only a fragment of its pathway. Arrows are two-way because the pipeline did not curate directions.

- H2O + crotonoyl-CoA(4-) <-> (S)-3-hydroxybutanoyl-CoA(4-) in the intracellular. (S)-3-Hydroxybutanoyl-CoA hydro-lyase (EC 4.2.1.-, 4.2.1.116, 4.2.1.17, 4.2.1.55), encoded by Gmet_2196 or Gmet_1716 or Gmet_2212 or MetaCyc_GHNY_1600_MONOMER or MetaCyc_GHNY_2126_MONOMER or MetaCyc_GHNY_2188_MONOMER or MetaCyc_GHNY_2234_MONOMER or MetaCyc_GHNY_2242_MONOMER or MetaCyc_GHNY_2250_MONOMER or MetaCyc_GHNY_3332_MONOMER or MetaCyc_GHNY_3339_MONOMER or MetaCyc_GHNY_3353_MONOMER. KEGG R03026.
- H(+) + NADH(2-) + acetoacetyl-CoA(4-) <-> (S)-3-hydroxybutanoyl-CoA(4-) + NAD(+) in the intracellular. (S)-3-Hydroxybutanoyl-CoA:NAD+ oxidoreductase (EC 1.1.1.157, 1.1.1.211, 1.1.1.35), encoded by Gmet_2196 or Gmet_1717 or Gmet_2072 or Gmet_2203 or Gmet_2269. KEGG R01975.
- H2O + L-saccharopine + NAD(+) <-> H(+) + NADH(2-) + 2-oxoglutarate + L-lysinium(1+) in the intracellular. N6-(L-1,3-Dicarboxypropyl)-L-lysine:NAD+ oxidoreductase (L-lysine-forming) (EC 1.5.1.7), encoded by Gmet_0902. KEGG R00715.
- H2O + L-saccharopine + NADP(+) <-> H(+) + 2-oxoglutarate + NADPH + L-lysinium(1+) in the intracellular. N6-(L-1,3-Dicarboxypropyl)-L-lysine:NADP+ oxidoreductase (L-lysine-forming) (EC 1.5.1.7, 1.5.1.8), encoded by Gmet_0902. KEGG R00716.
- L-lysinium(1+) <-> (3S)-3,6-diammoniohexanoate in the intracellular. L-Lysine 2,3-aminomutase (EC 5.4.3.2), encoded by Gmet_1840 or MetaCyc_GHNY_1868_MONOMER. KEGG R00461.
- (3S)-3,6-diammoniohexanoate <-> (3S,5S)-3,5-diammoniohexanoate in the intracellular. (3S)-3,6-Diaminohexanoate 5,6-aminomutase (EC 5.4.3.3), no gene assigned. KEGG R03275.
- H(+) + NADH(2-) + NH4(+) + (5S)-5-amino-3-oxohexanoic acid zwitterion <-> (3S,5S)-3,5-diammoniohexanoate + H2O + NAD(+) in the intracellular. L-erythro-3,5-diaminohexanoate:NAD+ oxidoreductase (deaminating) (EC 1.4.1.11, 1.4.1.-), no gene assigned. KEGG R03349.
- H(+) + NADH(2-) + crotonoyl-CoA(4-) <-> butanoyl-CoA + NAD(+) in the intracellular. Butanoyl-CoA:(acceptor) 2,3-oxidoreductase (EC 1.3.1.44, 1.3.8.1, 1.3.99.2), encoded by Gmet_1715 or Gmet_3307. KEGG R01171.
- H2O + L-saccharopine + NAD(+) <-> H(+) + NADH(2-) + allysine zwitterion + L-glutamate in the intracellular. N6-(L-1,3-Dicarboxypropyl)-L-lysine:NAD+ oxidoreductase (EC 1.5.1.9), encoded by MetaCyc_GHNY_910_MONOMER. KEGG R02313.
- CoA + acetoacetyl-CoA(4-) <-> 2 acetyl-CoA(4-) in the intracellular. Acetyl-CoA:acetyl-CoA C-acetyltransferase (EC 2.3.1.16, 2.3.1.9), encoded by Gmet_1719 or Gmet_2074 or Gmet_2197 or Gmet_2213 or Gmet_2268 or Gmet_3302. KEGG R00238.
- 2 H(+) + 2-oxoadipate(2-) + Enzyme N6-(lipoyl)lysine <-> CO(2) + [Dihydrolipoyllysine-residue succinyltransferase] S-glutaryldihydrolipoyllysine in the intracellular. 2-Oxoadipate:lipoamde 2-oxidoreductase(decarboxylating and acceptor-succinylating) (EC 1.2.4.2), encoded by Gmet_2769. KEGG R01940.
- dihydrolipoylprotein + glutaryl-CoA(5-) <-> CoA + [Dihydrolipoyllysine-residue succinyltransferase] S-glutaryldihydrolipoyllysine in the intracellular. Glutaryl-CoA:dihydrolipoamide S-succinyltransferase (EC 2.3.1.61), encoded by Gmet_2766. KEGG R02571.
- CO(2) + crotonoyl-CoA(4-) + a reduced electron-transfer flavoprotein <-> Electron-transferring flavoprotein + glutaryl-CoA(5-) in the intracellular. Glutaryl-CoA:(acceptor) 2,3-oxidoreductase (decarboxylating) (EC 1.3.8.6, 1.3.99.7), encoded by Gmet_2075. KEGG R02488.
- NH4(+) + crotonoyl-CoA(4-) <-> L-3-aminobutanoyl-CoA(3-) in the intracellular. L-3-Aminobutyryl-CoA ammonia-lyase (EC 4.3.1.14), no gene assigned. KEGG R03030.